One subsystem of SRR9205560.asm1 (Gibbons-Lab/2021_microbiome_course_data), a genome-scale metabolic model of an organism or community that the file does not name: 16 reactions and 20 genes.
The model file names no subsystems; reactions are grouped by the subsystem or pathway that their identifiers have in BiGG, VMH, KEGG or MetaCyc, so a group may be only a fragment of its pathway.

- CoA + S Succinyldihydrolipoamide => Dihydrolipoamide + Succinyl-CoA in the cytosol. Oxoglutarate dehydrogenase (dihydrolipoamide S-succinyltransferase) (EC 2.3.1.61), encoded by k141_13_31. MetaNetX MNXR95656.
- ATP + CoA + Succinate <=> ADP + Phosphate + Succinyl-CoA in the cytosol. Succinyl-CoA synthetase (ADP-forming) (EC 6.2.1.5), encoded by k141_156_205 or (k141_61_54 and k141_61_55). Rhea 17661, 17662; KEGG R00405; MetaNetX MNXR104635.
- FADH2 + Fumarate => FAD + Succinate in the cytosol. FRD (EC 1.3.5.1), encoded by k141_156_200. Rhea 30343, 30344; KEGG R00408; MetaNetX MNXR99636.
- Fumarate + Menaquinol 8 => Menaquinone 8 + Succinate in the cytosol. Fumarate reductase, encoded by k141_156_200. Rhea 29215, 29216; MetaNetX MNXR99637.
- 2-Demethylmenaquinol 8 + Fumarate => 2-Demethylmenaquinone 8 + Succinate in the cytosol. Fumarate reductase (EC 1.3.99.1), encoded by k141_156_200. MetaNetX MNXR99639.
- Fumarate + H2O <=> L-Malate in the cytosol. Fumarase (EC 4.2.1.2), encoded by k141_106_5 or k141_52_412. Rhea 12460, 12461; KEGG R01082; MetaNetX MNXR99705.
- L-Malate + NAD+ <=> H+ + NADH + Oxaloacetate in the cytosol. Malate dehydrogenase (EC 1.1.1.299, 1.1.1.37), encoded by k141_63_258. Rhea 21432, 21433; KEGG R00342; MetaNetX MNXR101439.
- Acetyl-CoA + H2O + Oxaloacetate => Citrate + CoA + H+ in the cytosol. Citrate synthase (EC 2.3.3.1, 2.3.3.16, 2.3.3.3), encoded by k141_61_41. Rhea 16845, 16846; KEGG R00351; MetaNetX MNXR96920.
- Citrate <=> Isocitrate in the cytosol. Aconitate hydratase (EC 4.2.1.3), encoded by k141_61_39 or (k141_124_3 and k141_124_4). Rhea 10336, 10337; KEGG R01324; MetaNetX MNXR95384.
- Cis-Aconitate + H2O <=> Isocitrate in the cytosol. Aconitase (half-reaction B, Isocitrate hydro-lyase) (EC 4.2.1.3), encoded by k141_61_39. Rhea 22144, 22145; KEGG R01900; MetaNetX MNXR95387.
- Isocitrate + NADP+ <=> 2-Oxoglutarate + CO2 + NADPH in the cytosol. Isocitrate dehydrogenase (NADP) (EC 1.1.1.42), encoded by k141_61_40. Rhea 19629, 19630; KEGG R00267; MetaNetX MNXR100781.
- 2-Oxoglutarate + CoA + NAD+ => CO2 + NADH + Succinyl-CoA in the cytosol. 2-Oxogluterate dehydrogenase (EC 1.2.1.52, 1.2.4.2, 1.8.1.4, 2.3.1.61), encoded by k141_10_3 or k141_156_202 or (k141_13_31 and k141_156_202). Rhea 27786, 27787; KEGG R08549; MetaNetX MNXR95655.
- 2-Oxoglutarate + CoA + 2 Oxidized ferredoxin => CO2 + 2 Reduced ferredoxin + H+ + Succinyl-CoA in the cytosol. MNXR84838, encoded by k141_52_271 and k141_52_272.
- 2-Oxoglutarate + H+ => CO2 + Succinic semialdehyde in the cytosol. 2 oxoglutarate decarboxylase (EC 4.1.1.71), encoded by k141_142_38 or k141_15_13. Rhea 10524, 10525; KEGG R00272; MetaNetX MNXR102243.
- Citrate <=> Cis-Aconitate + H2O in the cytosol. Aconitase (half-reaction A, Citrate hydro-lyase) (EC 4.2.1.3), encoded by k141_61_39. Rhea 10228, 10229; KEGG R01325; MetaNetX MNXR95386.
- FADH2 + Fumarate => FAD + Succinate in the cytosol. Succinate dehydrogenase (EC 1.3.5.1), encoded by k141_156_200 or k141_52_123. Rhea 30343, 30344; KEGG R00408; MetaNetX MNXR99636.

Genes: k141_61_39, k141_124_3, k141_124_4, k141_10_3, k141_156_202, k141_13_31, k141_61_41, k141_156_200, k141_106_5, k141_52_412, k141_61_40, k141_52_271, k141_52_272, k141_63_258, k141_142_38, k141_15_13, k141_52_123, k141_156_205, k141_61_54, k141_61_55

Subsystem: Citric Acid Cycle